Fatty acid biosynthesis in Plasmodium falciparum 3D7
Subsystem of iPfal19 (maureencarey/paradigm), a genome-scale metabolic model of Plasmodium falciparum 3D7. It holds 6 reactions and 2 genes.
The model file names no subsystems; reactions are grouped by the subsystem or pathway that their identifiers have in BiGG, VMH, KEGG or MetaCyc, so a group may be only a fragment of its pathway.

1. phospholipase A2
   H2O + phosphatidylethanolamine ditetradecanoyl n C140 → 1 Acyl sn glycero 3 phosphoethanolamine n C140 + H + tetradecanoate n C140  (cytosol)
   Genes: PATPL1

2. phospholipase A2
   H2O + phosphatidylethanolamine dihexadecanoyl n C160 → 1 Acyl sn glycero 3 phosphoethanolamine n C160 + H + Hexadecanoate n C160  (cytosol)
   Genes: PATPL1

3. phospholipase A2
   H2O + phosphatidylethanolamine dihexadec 9enoyl n C161 → 1 Acyl sn glycero 3 phosphoethanolamine n C161 + H + Hexadecenoate n C161  (cytosol)
   Genes: PATPL1

4. phospholipase A2
   H2O + phosphatidylethanolamine dioctadecanoyl n C180 → 1 Acyl sn glycero 3 phosphoethanolamine n C180 + H + octadecanoate n C180  (cytosol)
   Genes: PATPL1

5. stearoyl-CoA 9-desaturase, EC 1.14.19.1
   H + Nicotinamide adenine dinucleotide phosphate reduced + O2 + Tetradecanoyl CoA n C140CoA → 2 H2O + Nicotinamide adenine dinucleotide phosphate + Tetradecenoyl CoA n C141CoA  (cytosol)
   Genes: SCD

6. stearoyl-CoA 9-desaturase
   H + Nicotinamide adenine dinucleotide phosphate reduced + O2 + Octadecenoyl CoA n C181CoA → 2 H2O + Nicotinamide adenine dinucleotide phosphate + Octadecynoyl CoA n C182CoA  (cytosol)
   Genes: SCD